model_modified (SysBioChalmers/EnzymeConstrained_humanModels): Beta oxidation of unsaturated fatty acids (n-7) (mitochondrial)
Organism: Homo sapiens
17 reactions and 13 genes.

reaction | equation | compartment | EC | gene rule | PMID
HMR_3240: Medium-Chain Acyl Coenzyme A Dehydrogenase | (13Z)-eicosenoyl-CoA + FAD → FADH2 + trans,cis-2,13-eicosadienoyl-CoA | mitochondria | 1.3.8.7, 1.3.8.8, 1.3.8.9, 1.3.99.- | ACADVL or ACADM or ACAD9 | -
HMR_3241: Enoyl Coenzyme A Hydratase | H2O + trans,cis-2,13-eicosadienoyl-CoA → 3(S)-hydroxy-13-cis-eicosenoyl-CoA | mitochondria | 4.2.1.17 | HADHA and EHHADH and ECHS1 | -
HMR_3242: 3-Hydroxyacyl Coenzyme A Dehydrogenase | 3(S)-hydroxy-13-cis-eicosenoyl-CoA + NAD+ → 3-oxo-13-cis-eicosenoyl-CoA + H+ + NADH | mitochondria | 1.1.1.35, 1.1.1.211 | HSD17B10 and HADHA and HADH | -
HMR_3243: Acetyl Coenzyme A C-Acyltransferase | 3-oxo-13-cis-eicosenoyl-CoA + CoA → acetyl-CoA + cis-vaccenoyl-CoA | mitochondria | 2.3.1.16, 1.1.1.211 | HADHA and HADHB and ACAA2 | -
HMR_3244: Medium-Chain Acyl Coenzyme A Dehydrogenase | cis-vaccenoyl-CoA + FAD → FADH2 + trans,cis-octadeca-2,11-dienoyl-CoA | mitochondria | 1.3.8.7, 1.3.8.8, 1.3.8.9, 1.3.99.- | ACADVL or ACADM or ACAD9 | -
HMR_3245: Enoyl Coenzyme A Hydratase | H2O + trans,cis-octadeca-2,11-dienoyl-CoA → (S)-3-hydroxy-11-cis-octadecenoyl-CoA | mitochondria | 4.2.1.17 | HADHA and EHHADH and ECHS1 | -
HMR_3246: 3-Hydroxyacyl Coenzyme A Dehydrogenase | (S)-3-hydroxy-11-cis-octadecenoyl-CoA + NAD+ → 3-oxo-11-cis-octadecenoyl-CoA + H+ + NADH | mitochondria | 1.1.1.35, 1.1.1.211 | HSD17B10 and HADHA and HADH | -
HMR_3247: Acetyl Coenzyme A C-Acyltransferase | 3-oxo-11-cis-octadecenoyl-CoA + CoA → acetyl-CoA + palmitoleoyl-CoA | mitochondria | 2.3.1.16, 1.1.1.211 | HADHA and HADHB and ACAA2 | -
HMR_3250 | FAD + palmitoleoyl-CoA → FADH2 + trans,cis-hexadeca-2,9-dienoyl-CoA | mitochondria | 1.3.8.7, 1.3.8.8, 1.3.8.9, 1.3.99.- | ACADVL or ACADM or ACAD9 | 1047780, 8973539, 11135616
HMR_3252 | H2O + trans,cis-hexadeca-2,9-dienoyl-CoA → (S)-3-hydroxypalmitoleoyl-CoA | mitochondria | 4.2.1.17 | HADHA and EHHADH and ECHS1 | 9920399, 10407780, 9568246, 7923814
HMR_3254 | (S)-3-hydroxypalmitoleoyl-CoA + NAD+ → 3-oxopalmitoleoyl-CoA + H+ + NADH | mitochondria | 1.1.1.35, 1.1.1.211 | HSD17B10 and HADHA and HADH | 7923814, 8319713, 11427448, 9920399
HMR_3256 | 3-oxopalmitoleoyl-CoA + CoA → (7Z)-tetradecenoyl-CoA + acetyl-CoA | mitochondria | 2.3.1.16, 1.1.1.211 | HADHA and HADHB and ACAA2 | 7923814, 9920399, 9568246
HMR_3258 | (7Z)-tetradecenoyl-CoA + FAD → FADH2 + trans,cis-myristo-2,7-dienoyl-CoA | mitochondria | 1.3.8.7, 1.3.8.8, 1.3.8.9, 1.3.99.- | ACADVL or ACADM or ACAD9 | 1047780, 8973539, 11135616
HMR_3260 | H2O + trans,cis-myristo-2,7-dienoyl-CoA → cis-(3S)-hydroxytetradec-7-enoyl-CoA | mitochondria | 4.2.1.17 | HADHA and EHHADH and ECHS1 | 9568246, 7923814, 9920399, 10407780
HMR_3262 | cis-(3S)-hydroxytetradec-7-enoyl-CoA + NAD+ → 3-oxomyrist-7-enoyl-CoA + H+ + NADH | mitochondria | 1.1.1.35, 1.1.1.211 | HSD17B10 and HADHA and HADH | 8319713, 11427448, 9920399, 7923814
HMR_3264 | 3-oxomyrist-7-enoyl-CoA + CoA → (5Z)-dodecenoyl-CoA + acetyl-CoA | mitochondria | 2.3.1.16, 1.1.1.211 | HADHA and HADHB and ACAA2 | 9920399, 9568246, 7923814
HMR_3272 | (2E)-dodecenoyl-CoA ⇌ (5Z)-dodecenoyl-CoA | mitochondria | 5.3.3.8, 5.3.3.- | ECH1 or ECI1 or ECI2 | 8486162

Genes: ACADVL, ACADM, ACAD9, HADHA, EHHADH, ECHS1, HSD17B10, HADH, HADHB, ACAA2, ECH1, ECI1, ECI2